One subsystem of 410072.0 (lanl/friendlyNets), a genome-scale metabolic model of Allocoprococcus comes: 11 reactions and 15 genes.
The model file names no subsystems; reactions are grouped by the subsystem or pathway that their identifiers have in BiGG, VMH, KEGG or MetaCyc, so a group may be only a fragment of its pathway.

- H2O + Acetyl-CoA + 3-Methyl-2-oxobutanoate → 2-Isopropylmalate + CoA + H+ in the cytosol. acetyl-CoA:3-methyl-2-oxobutanoate C-acetyltransferase (thioester-hydrolysing, carboxymethyl-forming) (EC 2.3.3.13, 4.1.3.12), encoded by QRT50825.1 or QRT49749.1 or QRT48376.1.
- 2-Isopropylmalate ⇌ H2O + 2-Isopropylmaleate in the cytosol. 2-Isopropylmalate hydro-lyase (EC 4.2.1.33), encoded by ((QRT48474.1 or QRT48476.1) and (QRT48473.1 or QRT48475.1)) or QRT48474.1 or QRT48476.1 or QRT48473.1 or QRT48475.1.
- 3-Isopropylmalate ⇌ 2-Isopropylmaleate + H2O in the cytosol. 3-Isopropylmalate hydro-lyase (EC 4.2.1.33), encoded by ((QRT48474.1 or QRT48476.1) and (QRT48473.1 or QRT48475.1)) or QRT48474.1 or QRT48476.1 or QRT48473.1 or QRT48475.1.
- 2,3-Dihydroxy-3-methylvalerate + NADP ⇌ (R)-3-Hydroxy-3-methyl-2-oxopentanoate + NADPH + H+ in the cytosol. (R)-2,3-Dihydroxy-3-methylpentanoate:NADP+ oxidoreductase (isomerizing) (EC 1.1.1.86), encoded by QRT49692.1.
- NAD + 3-Isopropylmalate ⇌ 2-isopropyl-3-oxosuccinate + NADH + H+ in the cytosol. 3-Isopropylmalate:NAD+ oxidoreductase (EC 1.1.1.85), encoded by QRT51267.1.
- H+ + 2-isopropyl-3-oxosuccinate → CO2 + 4MOP in the cytosol. 2-Oxo-4-methyl-3-carboxypentanoate decarboxylation, no gene assigned.
- 2,3-Dihydroxy-3-methylvalerate → H2O + 3MOP in the cytosol. (R)-2,3-Dihydroxy-3-methylpentanoate hydro-lyase (EC 4.2.1.9), encoded by QRT50441.1 or QRT48361.1.
- NADH + CO2 + 2-Oxobutyrate ⇌ D-erythro-3-Methylmalate + NAD in the cytosol. (2R,3S)-3-methylmalate:NAD+ oxidoreductase (EC 1.1.1.85), encoded by QRT51267.1.
- NADP + 2,3-Dihydroxy-isovalerate ⇌ 2-Oxo-3-hydroxyisovalerate + NADPH + H+ in the cytosol. (R)-2,3-Dihydroxy-3-methylbutanoate:NADP+ oxidoreductase (isomerizing) (EC 1.1.1.86), encoded by QRT49692.1.
- Pyruvate + H+ + 2-Oxobutyrate → 2-Aceto-2-hydroxybutanoate + CO2 in the cytosol. pyruvate:2-oxobutanoate acetaldehydetransferase (decarboxylating) (EC 2.2.1.6), encoded by QRT49691.1 or QRT49582.1 or QRT49581.1 or QRT50440.1.
- 2-Aceto-2-hydroxybutanoate → (R)-3-Hydroxy-3-methyl-2-oxopentanoate in the cytosol. (S)-2-Aceto-2-hydroxybutanoate:NADP+ oxidoreductase (isomerizing) (EC 1.1.1.86, 5.4.99.3), no gene assigned.

Genes: QRT50825.1, QRT49749.1, QRT48376.1, QRT49692.1, QRT48474.1, QRT48476.1, QRT48473.1, QRT48475.1, QRT51267.1, QRT50441.1, QRT48361.1, QRT49691.1, QRT49582.1, QRT49581.1, QRT50440.1

Subsystem: Valine, leucine and isoleucine biosynthesis